Reactions with no subsystem in an organism or community that the file does not name (part 5 of 11)
Subsystem of tarmodel_candida (hongzhonglu/AlphaGEM), a genome-scale metabolic model of an organism or community that the file does not name. It holds 1460 reactions and 428 genes.

546. MLCL (2-16:1, 3-16:0, 4-16:1):PC (1-18:1, 2-18:1) acyltransferase, mitochondrial membrane (r_2627), EC 2.3.1.23
   phosphatidylcholine (1-18:1, 2-18:1) + monolysocardiolipin (2-16:1, 3-16:0, 4-16:1) <-> 1-acylglycerophosphocholine (18:1) + cardiolipin (1-18:1, 2-16:1, 3-16:0, 4-16:1)  (mitochondrial membrane)
   Genes: A0A1D8PIG7
   Evidence: PMID 22345606

547. MLCL (2-16:1, 3-16:1, 4-16:1):PC (1-18:1, 2-18:1) acyltransferase, mitochondrial membrane (r_2635), EC 2.3.1.23
   phosphatidylcholine (1-18:1, 2-18:1) + monolysocardiolipin (2-16:1, 3-16:1, 4-16:1) <-> 1-acylglycerophosphocholine (18:1) + cardiolipin (1-18:1, 2-16:1, 3-16:1, 4-16:1)  (mitochondrial membrane)
   Genes: A0A1D8PIG7
   Evidence: PMID 22345606

548. MLCL (2-16:1, 3-18:0, 4-16:1):PC (1-18:1, 2-16:1) acyltransferase, mitochondrial membrane (r_2639), EC 2.3.1.23
   phosphatidylcholine (1-18:1, 2-16:1) + monolysocardiolipin (2-16:1, 3-18:0, 4-16:1) <-> 1-acylglycerophosphocholine (18:1) + cardiolipin (1-16:1, 2-16:1, 3-18:0, 4-16:1)  (mitochondrial membrane)
   Genes: A0A1D8PIG7
   Evidence: PMID 22345606

549. MLCL (2-16:1, 3-18:0, 4-16:1):PC (1-18:1, 2-18:1) acyltransferase, mitochondrial membrane (r_2643), EC 2.3.1.23
   phosphatidylcholine (1-18:1, 2-18:1) + monolysocardiolipin (2-16:1, 3-18:0, 4-16:1) <-> 1-acylglycerophosphocholine (18:1) + cardiolipin (1-18:1, 2-16:1, 3-18:0, 4-16:1)  (mitochondrial membrane)
   Genes: A0A1D8PIG7
   Evidence: PMID 22345606

550. MLCL (2-16:1, 3-18:1, 4-16:1):PC (1-18:1, 2-16:1) acyltransferase, mitochondrial membrane (r_2647), EC 2.3.1.23
   phosphatidylcholine (1-18:1, 2-16:1) + monolysocardiolipin (2-16:1, 3-18:1, 4-16:1) <-> 1-acylglycerophosphocholine (18:1) + cardiolipin (1-16:1, 2-16:1, 3-18:1, 4-16:1)  (mitochondrial membrane)
   Genes: A0A1D8PIG7
   Evidence: PMID 22345606

551. MLCL (2-16:1, 3-18:1, 4-16:1):PC (1-18:1, 2-18:1) acyltransferase, mitochondrial membrane (r_2651), EC 2.3.1.23
   phosphatidylcholine (1-18:1, 2-18:1) + monolysocardiolipin (2-16:1, 3-18:1, 4-16:1) <-> 1-acylglycerophosphocholine (18:1) + cardiolipin (1-18:1, 2-16:1, 3-18:1, 4-16:1)  (mitochondrial membrane)
   Genes: A0A1D8PIG7
   Evidence: PMID 22345606

552. MLCL (2-16:1, 3-16:0, 4-18:1):PC (1-18:1, 2-16:1) acyltransferase, mitochondrial membrane (r_2655), EC 2.3.1.23
   phosphatidylcholine (1-18:1, 2-16:1) + monolysocardiolipin (2-16:1, 3-16:0, 4-18:1) <-> 1-acylglycerophosphocholine (18:1) + cardiolipin (1-16:1, 2-16:1, 3-16:0, 4-18:1)  (mitochondrial membrane)
   Genes: A0A1D8PIG7
   Evidence: PMID 22345606

553. MLCL (2-16:1, 3-16:0, 4-18:1):PC (1-18:1, 2-18:1) acyltransferase, mitochondrial membrane (r_2659), EC 2.3.1.23
   phosphatidylcholine (1-18:1, 2-18:1) + monolysocardiolipin (2-16:1, 3-16:0, 4-18:1) <-> 1-acylglycerophosphocholine (18:1) + cardiolipin (1-18:1, 2-16:1, 3-16:0, 4-18:1)  (mitochondrial membrane)
   Genes: A0A1D8PIG7
   Evidence: PMID 22345606

554. MLCL (2-16:1, 3-16:1, 4-18:1):PC (1-18:1, 2-16:1) acyltransferase, mitochondrial membrane (r_2663), EC 2.3.1.23
   phosphatidylcholine (1-18:1, 2-16:1) + monolysocardiolipin (2-16:1, 3-16:1, 4-18:1) <-> 1-acylglycerophosphocholine (18:1) + cardiolipin (1-16:1, 2-16:1, 3-16:1, 4-18:1)  (mitochondrial membrane)
   Genes: A0A1D8PIG7
   Evidence: PMID 22345606

555. MLCL (2-16:1, 3-16:1, 4-18:1):PC (1-18:1, 2-18:1) acyltransferase, mitochondrial membrane (r_2667), EC 2.3.1.23
   phosphatidylcholine (1-18:1, 2-18:1) + monolysocardiolipin (2-16:1, 3-16:1, 4-18:1) <-> 1-acylglycerophosphocholine (18:1) + cardiolipin (1-18:1, 2-16:1, 3-16:1, 4-18:1)  (mitochondrial membrane)
   Genes: A0A1D8PIG7
   Evidence: PMID 22345606

556. MLCL (2-18:1, 3-16:0, 4-16:1):PC (1-18:1, 2-16:1) acyltransferase, mitochondrial membrane (r_2671), EC 2.3.1.23
   phosphatidylcholine (1-18:1, 2-16:1) + monolysocardiolipin (2-18:1, 3-16:0, 4-16:1) <-> 1-acylglycerophosphocholine (18:1) + cardiolipin (1-16:1, 2-18:1, 3-16:0, 4-16:1)  (mitochondrial membrane)
   Genes: A0A1D8PIG7
   Evidence: PMID 22345606

557. MLCL (2-18:1, 3-16:0, 4-16:1):PC (1-18:1, 2-18:1) acyltransferase, mitochondrial membrane (r_2675), EC 2.3.1.23
   phosphatidylcholine (1-18:1, 2-18:1) + monolysocardiolipin (2-18:1, 3-16:0, 4-16:1) <-> 1-acylglycerophosphocholine (18:1) + cardiolipin (1-18:1, 2-18:1, 3-16:0, 4-16:1)  (mitochondrial membrane)
   Genes: A0A1D8PIG7
   Evidence: PMID 22345606

558. MLCL (2-18:1, 3-16:1, 4-16:1):PC (1-18:1, 2-16:1) acyltransferase, mitochondrial membrane (r_2679), EC 2.3.1.23
   phosphatidylcholine (1-18:1, 2-16:1) + monolysocardiolipin (2-18:1, 3-16:1, 4-16:1) <-> 1-acylglycerophosphocholine (18:1) + cardiolipin (1-16:1, 2-18:1, 3-16:1, 4-16:1)  (mitochondrial membrane)
   Genes: A0A1D8PIG7
   Evidence: PMID 22345606

559. MLCL (2-18:1, 3-16:1, 4-16:1):PC (1-18:1, 2-18:1) acyltransferase, mitochondrial membrane (r_2683), EC 2.3.1.23
   phosphatidylcholine (1-18:1, 2-18:1) + monolysocardiolipin (2-18:1, 3-16:1, 4-16:1) <-> 1-acylglycerophosphocholine (18:1) + cardiolipin (1-18:1, 2-18:1, 3-16:1, 4-16:1)  (mitochondrial membrane)
   Genes: A0A1D8PIG7
   Evidence: PMID 22345606

560. MLCL (2-18:1, 3-18:0, 4-16:1):PC (1-18:1, 2-16:1) acyltransferase, mitochondrial membrane (r_2687), EC 2.3.1.23
   phosphatidylcholine (1-18:1, 2-16:1) + monolysocardiolipin (2-18:1, 3-18:0, 4-16:1) <-> 1-acylglycerophosphocholine (18:1) + cardiolipin (1-16:1, 2-18:1, 3-18:0, 4-16:1)  (mitochondrial membrane)
   Genes: A0A1D8PIG7
   Evidence: PMID 22345606

561. MLCL (2-18:1, 3-18:0, 4-16:1):PC (1-18:1, 2-18:1) acyltransferase, mitochondrial membrane (r_2691), EC 2.3.1.23
   phosphatidylcholine (1-18:1, 2-18:1) + monolysocardiolipin (2-18:1, 3-18:0, 4-16:1) <-> 1-acylglycerophosphocholine (18:1) + cardiolipin (1-18:1, 2-18:1, 3-18:0, 4-16:1)  (mitochondrial membrane)
   Genes: A0A1D8PIG7
   Evidence: PMID 22345606

562. MLCL (2-18:1, 3-18:1, 4-16:1):PC (1-18:1, 2-16:1) acyltransferase, mitochondrial membrane (r_2695), EC 2.3.1.23
   phosphatidylcholine (1-18:1, 2-16:1) + monolysocardiolipin (2-18:1, 3-18:1, 4-16:1) <-> 1-acylglycerophosphocholine (18:1) + cardiolipin (1-16:1, 2-18:1, 3-18:1, 4-16:1)  (mitochondrial membrane)
   Genes: A0A1D8PIG7
   Evidence: PMID 22345606

563. MLCL (2-18:1, 3-18:1, 4-16:1):PC (1-18:1, 2-18:1) acyltransferase, mitochondrial membrane (r_2699), EC 2.3.1.23
   phosphatidylcholine (1-18:1, 2-18:1) + monolysocardiolipin (2-18:1, 3-18:1, 4-16:1) <-> 1-acylglycerophosphocholine (18:1) + cardiolipin (1-18:1, 2-18:1, 3-18:1, 4-16:1)  (mitochondrial membrane)
   Genes: A0A1D8PIG7
   Evidence: PMID 22345606

564. MLCL (2-18:1, 3-16:0, 4-18:1):PC (1-18:1, 2-16:1) acyltransferase, mitochondrial membrane (r_2703), EC 2.3.1.23
   phosphatidylcholine (1-18:1, 2-16:1) + monolysocardiolipin (2-18:1, 3-16:0, 4-18:1) <-> 1-acylglycerophosphocholine (18:1) + cardiolipin (1-16:1, 2-18:1, 3-16:0, 4-18:1)  (mitochondrial membrane)
   Genes: A0A1D8PIG7
   Evidence: PMID 22345606

565. MLCL (2-18:1, 3-16:0, 4-18:1):PC (1-18:1, 2-18:1) acyltransferase, mitochondrial membrane (r_2707), EC 2.3.1.23
   phosphatidylcholine (1-18:1, 2-18:1) + monolysocardiolipin (2-18:1, 3-16:0, 4-18:1) <-> 1-acylglycerophosphocholine (18:1) + cardiolipin (1-18:1, 2-18:1, 3-16:0, 4-18:1)  (mitochondrial membrane)
   Genes: A0A1D8PIG7
   Evidence: PMID 22345606

566. MLCL (2-18:1, 3-16:1, 4-18:1):PC (1-18:1, 2-16:1) acyltransferase, mitochondrial membrane (r_2711), EC 2.3.1.23
   phosphatidylcholine (1-18:1, 2-16:1) + monolysocardiolipin (2-18:1, 3-16:1, 4-18:1) <-> 1-acylglycerophosphocholine (18:1) + cardiolipin (1-16:1, 2-18:1, 3-16:1, 4-18:1)  (mitochondrial membrane)
   Genes: A0A1D8PIG7
   Evidence: PMID 22345606

567. MLCL (2-18:1, 3-16:1, 4-18:1):PC (1-18:1, 2-18:1) acyltransferase, mitochondrial membrane (r_2715), EC 2.3.1.23
   phosphatidylcholine (1-18:1, 2-18:1) + monolysocardiolipin (2-18:1, 3-16:1, 4-18:1) <-> 1-acylglycerophosphocholine (18:1) + cardiolipin (1-18:1, 2-18:1, 3-16:1, 4-18:1)  (mitochondrial membrane)
   Genes: A0A1D8PIG7
   Evidence: PMID 22345606

568. MLCL (1-16:0, 2-16:1, 4-16:1):PC (1-18:1, 2-16:1) acyltransferase, mitochondrial membrane (r_2719), EC 2.3.1.23
   phosphatidylcholine (1-18:1, 2-16:1) + monolysocardiolipin (1-16:0, 2-16:1, 4-16:1) <-> 1-acylglycerophosphocholine (18:1) + cardiolipin (1-16:0, 2-16:1, 3-16:1, 4-16:1)  (mitochondrial membrane)
   Genes: A0A1D8PIG7
   Evidence: PMID 22345606

569. MLCL (1-16:0, 2-16:1, 4-16:1):PC (1-18:1, 2-18:1) acyltransferase, mitochondrial membrane (r_2723), EC 2.3.1.23
   phosphatidylcholine (1-18:1, 2-18:1) + monolysocardiolipin (1-16:0, 2-16:1, 4-16:1) <-> 1-acylglycerophosphocholine (18:1) + cardiolipin (1-16:0, 2-16:1, 3-18:1, 4-16:1)  (mitochondrial membrane)
   Genes: A0A1D8PIG7
   Evidence: PMID 22345606

570. MLCL (1-16:0, 2-16:1, 4-18:1):PC (1-18:1, 2-16:1) acyltransferase, mitochondrial membrane (r_2727), EC 2.3.1.23
   phosphatidylcholine (1-18:1, 2-16:1) + monolysocardiolipin (1-16:0, 2-16:1, 4-18:1) <-> 1-acylglycerophosphocholine (18:1) + cardiolipin (1-16:0, 2-16:1, 3-16:1, 4-18:1)  (mitochondrial membrane)
   Genes: A0A1D8PIG7
   Evidence: PMID 22345606

571. MLCL (1-16:0, 2-16:1, 4-18:1):PC (1-18:1, 2-18:1) acyltransferase, mitochondrial membrane (r_2731), EC 2.3.1.23
   phosphatidylcholine (1-18:1, 2-18:1) + monolysocardiolipin (1-16:0, 2-16:1, 4-18:1) <-> 1-acylglycerophosphocholine (18:1) + cardiolipin (1-16:0, 2-16:1, 3-18:1, 4-18:1)  (mitochondrial membrane)
   Genes: A0A1D8PIG7
   Evidence: PMID 22345606

572. MLCL (1-16:1, 2-16:1, 4-16:1):PC (1-18:1, 2-18:1) acyltransferase, mitochondrial membrane (r_2739), EC 2.3.1.23
   phosphatidylcholine (1-18:1, 2-18:1) + monolysocardiolipin (1-16:1, 2-16:1, 4-16:1) <-> 1-acylglycerophosphocholine (18:1) + cardiolipin (1-16:1, 2-16:1, 3-18:1, 4-16:1)  (mitochondrial membrane)
   Genes: A0A1D8PIG7
   Evidence: PMID 22345606

573. MLCL (1-16:1, 2-16:1, 4-18:1):PC (1-18:1, 2-16:1) acyltransferase, mitochondrial membrane (r_2743), EC 2.3.1.23
   phosphatidylcholine (1-18:1, 2-16:1) + monolysocardiolipin (1-16:1, 2-16:1, 4-18:1) <-> 1-acylglycerophosphocholine (18:1) + cardiolipin (1-16:1, 2-16:1, 3-16:1, 4-18:1)  (mitochondrial membrane)
   Genes: A0A1D8PIG7
   Evidence: PMID 22345606

574. MLCL (1-16:1, 2-16:1, 4-18:1):PC (1-18:1, 2-18:1) acyltransferase, mitochondrial membrane (r_2747), EC 2.3.1.23
   phosphatidylcholine (1-18:1, 2-18:1) + monolysocardiolipin (1-16:1, 2-16:1, 4-18:1) <-> 1-acylglycerophosphocholine (18:1) + cardiolipin (1-16:1, 2-16:1, 3-18:1, 4-18:1)  (mitochondrial membrane)
   Genes: A0A1D8PIG7
   Evidence: PMID 22345606

575. MLCL (1-18:0, 2-16:1, 4-16:1):PC (1-18:1, 2-16:1) acyltransferase, mitochondrial membrane (r_2751), EC 2.3.1.23
   phosphatidylcholine (1-18:1, 2-16:1) + monolysocardiolipin (1-18:0, 2-16:1, 4-16:1) <-> 1-acylglycerophosphocholine (18:1) + cardiolipin (1-18:0, 2-16:1, 3-16:1, 4-16:1)  (mitochondrial membrane)
   Genes: A0A1D8PIG7
   Evidence: PMID 22345606

576. MLCL (1-18:0, 2-16:1, 4-16:1):PC (1-18:1, 2-18:1) acyltransferase, mitochondrial membrane (r_2755), EC 2.3.1.23
   phosphatidylcholine (1-18:1, 2-18:1) + monolysocardiolipin (1-18:0, 2-16:1, 4-16:1) <-> 1-acylglycerophosphocholine (18:1) + cardiolipin (1-18:0, 2-16:1, 3-18:1, 4-16:1)  (mitochondrial membrane)
   Genes: A0A1D8PIG7
   Evidence: PMID 22345606

577. MLCL (1-18:0, 2-16:1, 4-18:1):PC (1-18:1, 2-16:1) acyltransferase, mitochondrial membrane (r_2759), EC 2.3.1.23
   phosphatidylcholine (1-18:1, 2-16:1) + monolysocardiolipin (1-18:0, 2-16:1, 4-18:1) <-> 1-acylglycerophosphocholine (18:1) + cardiolipin (1-18:0, 2-16:1, 3-16:1, 4-18:1)  (mitochondrial membrane)
   Genes: A0A1D8PIG7
   Evidence: PMID 22345606

578. MLCL (1-18:0, 2-16:1, 4-18:1):PC (1-18:1, 2-18:1) acyltransferase, mitochondrial membrane (r_2763), EC 2.3.1.23
   phosphatidylcholine (1-18:1, 2-18:1) + monolysocardiolipin (1-18:0, 2-16:1, 4-18:1) <-> 1-acylglycerophosphocholine (18:1) + cardiolipin (1-18:0, 2-16:1, 3-18:1, 4-18:1)  (mitochondrial membrane)
   Genes: A0A1D8PIG7
   Evidence: PMID 22345606

579. MLCL (1-18:1, 2-16:1, 4-16:1):PC (1-18:1, 2-16:1) acyltransferase, mitochondrial membrane (r_2767), EC 2.3.1.23
   phosphatidylcholine (1-18:1, 2-16:1) + monolysocardiolipin (1-18:1, 2-16:1, 4-16:1) <-> 1-acylglycerophosphocholine (18:1) + cardiolipin (1-18:1, 2-16:1, 3-16:1, 4-16:1)  (mitochondrial membrane)
   Genes: A0A1D8PIG7
   Evidence: PMID 22345606

580. MLCL (1-18:1, 2-16:1, 4-16:1):PC (1-18:1, 2-18:1) acyltransferase, mitochondrial membrane (r_2771), EC 2.3.1.23
   phosphatidylcholine (1-18:1, 2-18:1) + monolysocardiolipin (1-18:1, 2-16:1, 4-16:1) <-> 1-acylglycerophosphocholine (18:1) + cardiolipin (1-18:1, 2-16:1, 3-18:1, 4-16:1)  (mitochondrial membrane)
   Genes: A0A1D8PIG7
   Evidence: PMID 22345606

581. MLCL (1-18:1, 2-16:1, 4-18:1):PC (1-18:1, 2-16:1) acyltransferase, mitochondrial membrane (r_2775), EC 2.3.1.23
   phosphatidylcholine (1-18:1, 2-16:1) + monolysocardiolipin (1-18:1, 2-16:1, 4-18:1) <-> 1-acylglycerophosphocholine (18:1) + cardiolipin (1-18:1, 2-16:1, 3-16:1, 4-18:1)  (mitochondrial membrane)
   Genes: A0A1D8PIG7
   Evidence: PMID 22345606

582. MLCL (1-18:1, 2-16:1, 4-18:1):PC (1-18:1, 2-18:1) acyltransferase, mitochondrial membrane (r_2779), EC 2.3.1.23
   phosphatidylcholine (1-18:1, 2-18:1) + monolysocardiolipin (1-18:1, 2-16:1, 4-18:1) <-> 1-acylglycerophosphocholine (18:1) + cardiolipin (1-18:1, 2-16:1, 3-18:1, 4-18:1)  (mitochondrial membrane)
   Genes: A0A1D8PIG7
   Evidence: PMID 22345606

583. MLCL (1-16:0, 2-18:1, 4-16:1):PC (1-18:1, 2-16:1) acyltransferase, mitochondrial membrane (r_2783), EC 2.3.1.23
   phosphatidylcholine (1-18:1, 2-16:1) + monolysocardiolipin (1-16:0, 2-18:1, 4-16:1) <-> 1-acylglycerophosphocholine (18:1) + cardiolipin (1-16:0, 2-18:1, 3-16:1, 4-16:1)  (mitochondrial membrane)
   Genes: A0A1D8PIG7
   Evidence: PMID 22345606

584. MLCL (1-16:0, 2-18:1, 4-16:1):PC (1-18:1, 2-18:1) acyltransferase, mitochondrial membrane (r_2787), EC 2.3.1.23
   phosphatidylcholine (1-18:1, 2-18:1) + monolysocardiolipin (1-16:0, 2-18:1, 4-16:1) <-> 1-acylglycerophosphocholine (18:1) + cardiolipin (1-16:0, 2-18:1, 3-18:1, 4-16:1)  (mitochondrial membrane)
   Genes: A0A1D8PIG7
   Evidence: PMID 22345606

585. MLCL (1-16:0, 2-18:1, 4-18:1):PC (1-18:1, 2-16:1) acyltransferase, mitochondrial membrane (r_2791), EC 2.3.1.23
   phosphatidylcholine (1-18:1, 2-16:1) + monolysocardiolipin (1-16:0, 2-18:1, 4-18:1) <-> 1-acylglycerophosphocholine (18:1) + cardiolipin (1-16:0, 2-18:1, 3-16:1, 4-18:1)  (mitochondrial membrane)
   Genes: A0A1D8PIG7
   Evidence: PMID 22345606

586. MLCL (1-16:0, 2-18:1, 4-18:1):PC (1-18:1, 2-18:1) acyltransferase, mitochondrial membrane (r_2795), EC 2.3.1.23
   phosphatidylcholine (1-18:1, 2-18:1) + monolysocardiolipin (1-16:0, 2-18:1, 4-18:1) <-> 1-acylglycerophosphocholine (18:1) + cardiolipin (1-16:0, 2-18:1, 3-18:1, 4-18:1)  (mitochondrial membrane)
   Genes: A0A1D8PIG7
   Evidence: PMID 22345606

587. MLCL (1-16:1, 2-18:1, 4-16:1):PC (1-18:1, 2-16:1) acyltransferase, mitochondrial membrane (r_2799), EC 2.3.1.23
   phosphatidylcholine (1-18:1, 2-16:1) + monolysocardiolipin (1-16:1, 2-18:1, 4-16:1) <-> 1-acylglycerophosphocholine (18:1) + cardiolipin (1-16:1, 2-18:1, 3-16:1, 4-16:1)  (mitochondrial membrane)
   Genes: A0A1D8PIG7
   Evidence: PMID 22345606

588. MLCL (1-16:1, 2-18:1, 4-16:1):PC (1-18:1, 2-18:1) acyltransferase, mitochondrial membrane (r_2803), EC 2.3.1.23
   phosphatidylcholine (1-18:1, 2-18:1) + monolysocardiolipin (1-16:1, 2-18:1, 4-16:1) <-> 1-acylglycerophosphocholine (18:1) + cardiolipin (1-16:1, 2-18:1, 3-18:1, 4-16:1)  (mitochondrial membrane)
   Genes: A0A1D8PIG7
   Evidence: PMID 22345606

589. MLCL (1-16:1, 2-18:1, 4-18:1):PC (1-18:1, 2-16:1) acyltransferase, mitochondrial membrane (r_2807), EC 2.3.1.23
   phosphatidylcholine (1-18:1, 2-16:1) + monolysocardiolipin (1-16:1, 2-18:1, 4-18:1) <-> 1-acylglycerophosphocholine (18:1) + cardiolipin (1-16:1, 2-18:1, 3-16:1, 4-18:1)  (mitochondrial membrane)
   Genes: A0A1D8PIG7
   Evidence: PMID 22345606

590. MLCL (1-16:1, 2-18:1, 4-18:1):PC (1-18:1, 2-18:1) acyltransferase, mitochondrial membrane (r_2811), EC 2.3.1.23
   phosphatidylcholine (1-18:1, 2-18:1) + monolysocardiolipin (1-16:1, 2-18:1, 4-18:1) <-> 1-acylglycerophosphocholine (18:1) + cardiolipin (1-16:1, 2-18:1, 3-18:1, 4-18:1)  (mitochondrial membrane)
   Genes: A0A1D8PIG7
   Evidence: PMID 22345606

591. lysoPC acyltransferase (1-18:1, 2-16:1), mitochondrial membrane (r_2818)
   1-acylglycerophosphocholine (18:1) + palmitoleoyl-CoA(4-) -> CoA + phosphatidylcholine (1-18:1, 2-16:1)  (mitochondrial membrane)

592. lysoPC acyltransferase (1-18:1, 2-18:1), mitochondrial membrane (r_2819)
   1-acylglycerophosphocholine (18:1) + oleoyl-CoA -> CoA + phosphatidylcholine (1-18:1, 2-18:1)  (mitochondrial membrane)

593. MLCL (1-16:1, 2-18:1, 4-18:1):PC (1-16:0, 2-18:1) acyltransferase, mitochondrial membrane (r_2808), EC 2.3.1.23
   phosphatidylcholine (1-16:0, 2-18:1) + monolysocardiolipin (1-16:1, 2-18:1, 4-18:1) <-> 1-acylglycerophosphocholine (16:0) + cardiolipin (1-16:1, 2-18:1, 3-18:1, 4-18:1)  (mitochondrial membrane)
   Genes: A0A1D8PIG7
   Evidence: PMID 22345606

594. MLCL (2-16:1, 3-16:1, 4-16:1):PC (1-16:0, 2-18:1) acyltransferase, mitochondrial membrane (r_2632), EC 2.3.1.23
   phosphatidylcholine (1-16:0, 2-18:1) + monolysocardiolipin (2-16:1, 3-16:1, 4-16:1) <-> 1-acylglycerophosphocholine (16:0) + cardiolipin (1-18:1, 2-16:1, 3-16:1, 4-16:1)  (mitochondrial membrane)
   Genes: A0A1D8PIG7
   Evidence: PMID 22345606

595. MLCL (2-16:1, 3-18:0, 4-16:1):PC (1-16:0, 2-16:1) acyltransferase, mitochondrial membrane (r_2636), EC 2.3.1.23
   phosphatidylcholine (1-16:0, 2-16:1) + monolysocardiolipin (2-16:1, 3-18:0, 4-16:1) <-> 1-acylglycerophosphocholine (16:0) + cardiolipin (1-16:1, 2-16:1, 3-18:0, 4-16:1)  (mitochondrial membrane)
   Genes: A0A1D8PIG7
   Evidence: PMID 22345606

596. MLCL (2-16:1, 3-18:0, 4-16:1):PC (1-16:0, 2-18:1) acyltransferase, mitochondrial membrane (r_2640), EC 2.3.1.23
   phosphatidylcholine (1-16:0, 2-18:1) + monolysocardiolipin (2-16:1, 3-18:0, 4-16:1) <-> 1-acylglycerophosphocholine (16:0) + cardiolipin (1-18:1, 2-16:1, 3-18:0, 4-16:1)  (mitochondrial membrane)
   Genes: A0A1D8PIG7
   Evidence: PMID 22345606

597. MLCL (2-16:1, 3-18:1, 4-16:1):PC (1-16:0, 2-16:1) acyltransferase, mitochondrial membrane (r_2644), EC 2.3.1.23
   phosphatidylcholine (1-16:0, 2-16:1) + monolysocardiolipin (2-16:1, 3-18:1, 4-16:1) <-> 1-acylglycerophosphocholine (16:0) + cardiolipin (1-16:1, 2-16:1, 3-18:1, 4-16:1)  (mitochondrial membrane)
   Genes: A0A1D8PIG7
   Evidence: PMID 22345606

598. MLCL (2-16:1, 3-18:1, 4-16:1):PC (1-16:0, 2-18:1) acyltransferase, mitochondrial membrane (r_2648), EC 2.3.1.23
   phosphatidylcholine (1-16:0, 2-18:1) + monolysocardiolipin (2-16:1, 3-18:1, 4-16:1) <-> 1-acylglycerophosphocholine (16:0) + cardiolipin (1-18:1, 2-16:1, 3-18:1, 4-16:1)  (mitochondrial membrane)
   Genes: A0A1D8PIG7
   Evidence: PMID 22345606

599. MLCL (2-16:1, 3-16:0, 4-18:1):PC (1-16:0, 2-16:1) acyltransferase, mitochondrial membrane (r_2652), EC 2.3.1.23
   phosphatidylcholine (1-16:0, 2-16:1) + monolysocardiolipin (2-16:1, 3-16:0, 4-18:1) <-> 1-acylglycerophosphocholine (16:0) + cardiolipin (1-16:1, 2-16:1, 3-16:0, 4-18:1)  (mitochondrial membrane)
   Genes: A0A1D8PIG7
   Evidence: PMID 22345606

600. MLCL (2-16:1, 3-16:0, 4-18:1):PC (1-16:0, 2-18:1) acyltransferase, mitochondrial membrane (r_2656), EC 2.3.1.23
   phosphatidylcholine (1-16:0, 2-18:1) + monolysocardiolipin (2-16:1, 3-16:0, 4-18:1) <-> 1-acylglycerophosphocholine (16:0) + cardiolipin (1-18:1, 2-16:1, 3-16:0, 4-18:1)  (mitochondrial membrane)
   Genes: A0A1D8PIG7
   Evidence: PMID 22345606

601. MLCL (2-16:1, 3-16:1, 4-18:1):PC (1-16:0, 2-16:1) acyltransferase, mitochondrial membrane (r_2660), EC 2.3.1.23
   phosphatidylcholine (1-16:0, 2-16:1) + monolysocardiolipin (2-16:1, 3-16:1, 4-18:1) <-> 1-acylglycerophosphocholine (16:0) + cardiolipin (1-16:1, 2-16:1, 3-16:1, 4-18:1)  (mitochondrial membrane)
   Genes: A0A1D8PIG7
   Evidence: PMID 22345606

602. MLCL (2-16:1, 3-16:1, 4-18:1):PC (1-16:0, 2-18:1) acyltransferase, mitochondrial membrane (r_2664), EC 2.3.1.23
   phosphatidylcholine (1-16:0, 2-18:1) + monolysocardiolipin (2-16:1, 3-16:1, 4-18:1) <-> 1-acylglycerophosphocholine (16:0) + cardiolipin (1-18:1, 2-16:1, 3-16:1, 4-18:1)  (mitochondrial membrane)
   Genes: A0A1D8PIG7
   Evidence: PMID 22345606

603. MLCL (2-18:1, 3-16:0, 4-16:1):PC (1-16:0, 2-16:1) acyltransferase, mitochondrial membrane (r_2668), EC 2.3.1.23
   phosphatidylcholine (1-16:0, 2-16:1) + monolysocardiolipin (2-18:1, 3-16:0, 4-16:1) <-> 1-acylglycerophosphocholine (16:0) + cardiolipin (1-16:1, 2-18:1, 3-16:0, 4-16:1)  (mitochondrial membrane)
   Genes: A0A1D8PIG7
   Evidence: PMID 22345606

604. MLCL (2-18:1, 3-16:0, 4-16:1):PC (1-16:0, 2-18:1) acyltransferase, mitochondrial membrane (r_2672), EC 2.3.1.23
   phosphatidylcholine (1-16:0, 2-18:1) + monolysocardiolipin (2-18:1, 3-16:0, 4-16:1) <-> 1-acylglycerophosphocholine (16:0) + cardiolipin (1-18:1, 2-18:1, 3-16:0, 4-16:1)  (mitochondrial membrane)
   Genes: A0A1D8PIG7
   Evidence: PMID 22345606

605. MLCL (2-18:1, 3-16:1, 4-16:1):PC (1-16:0, 2-16:1) acyltransferase, mitochondrial membrane (r_2676), EC 2.3.1.23
   phosphatidylcholine (1-16:0, 2-16:1) + monolysocardiolipin (2-18:1, 3-16:1, 4-16:1) <-> 1-acylglycerophosphocholine (16:0) + cardiolipin (1-16:1, 2-18:1, 3-16:1, 4-16:1)  (mitochondrial membrane)
   Genes: A0A1D8PIG7
   Evidence: PMID 22345606

606. MLCL (2-18:1, 3-16:1, 4-16:1):PC (1-16:0, 2-18:1) acyltransferase, mitochondrial membrane (r_2680), EC 2.3.1.23
   phosphatidylcholine (1-16:0, 2-18:1) + monolysocardiolipin (2-18:1, 3-16:1, 4-16:1) <-> 1-acylglycerophosphocholine (16:0) + cardiolipin (1-18:1, 2-18:1, 3-16:1, 4-16:1)  (mitochondrial membrane)
   Genes: A0A1D8PIG7
   Evidence: PMID 22345606

607. MLCL (2-18:1, 3-18:0, 4-16:1):PC (1-16:0, 2-16:1) acyltransferase, mitochondrial membrane (r_2684), EC 2.3.1.23
   phosphatidylcholine (1-16:0, 2-16:1) + monolysocardiolipin (2-18:1, 3-18:0, 4-16:1) <-> 1-acylglycerophosphocholine (16:0) + cardiolipin (1-16:1, 2-18:1, 3-18:0, 4-16:1)  (mitochondrial membrane)
   Genes: A0A1D8PIG7
   Evidence: PMID 22345606

608. MLCL (2-18:1, 3-18:0, 4-16:1):PC (1-16:0, 2-18:1) acyltransferase, mitochondrial membrane (r_2688), EC 2.3.1.23
   phosphatidylcholine (1-16:0, 2-18:1) + monolysocardiolipin (2-18:1, 3-18:0, 4-16:1) <-> 1-acylglycerophosphocholine (16:0) + cardiolipin (1-18:1, 2-18:1, 3-18:0, 4-16:1)  (mitochondrial membrane)
   Genes: A0A1D8PIG7
   Evidence: PMID 22345606

609. MLCL (2-18:1, 3-18:1, 4-16:1):PC (1-16:0, 2-16:1) acyltransferase, mitochondrial membrane (r_2692), EC 2.3.1.23
   phosphatidylcholine (1-16:0, 2-16:1) + monolysocardiolipin (2-18:1, 3-18:1, 4-16:1) <-> 1-acylglycerophosphocholine (16:0) + cardiolipin (1-16:1, 2-18:1, 3-18:1, 4-16:1)  (mitochondrial membrane)
   Genes: A0A1D8PIG7
   Evidence: PMID 22345606

610. MLCL (2-18:1, 3-18:1, 4-16:1):PC (1-16:0, 2-18:1) acyltransferase, mitochondrial membrane (r_2696), EC 2.3.1.23
   phosphatidylcholine (1-16:0, 2-18:1) + monolysocardiolipin (2-18:1, 3-18:1, 4-16:1) <-> 1-acylglycerophosphocholine (16:0) + cardiolipin (1-18:1, 2-18:1, 3-18:1, 4-16:1)  (mitochondrial membrane)
   Genes: A0A1D8PIG7
   Evidence: PMID 22345606

611. MLCL (2-18:1, 3-16:0, 4-18:1):PC (1-16:0, 2-16:1) acyltransferase, mitochondrial membrane (r_2700), EC 2.3.1.23
   phosphatidylcholine (1-16:0, 2-16:1) + monolysocardiolipin (2-18:1, 3-16:0, 4-18:1) <-> 1-acylglycerophosphocholine (16:0) + cardiolipin (1-16:1, 2-18:1, 3-16:0, 4-18:1)  (mitochondrial membrane)
   Genes: A0A1D8PIG7
   Evidence: PMID 22345606

612. MLCL (2-18:1, 3-16:0, 4-18:1):PC (1-16:0, 2-18:1) acyltransferase, mitochondrial membrane (r_2704), EC 2.3.1.23
   phosphatidylcholine (1-16:0, 2-18:1) + monolysocardiolipin (2-18:1, 3-16:0, 4-18:1) <-> 1-acylglycerophosphocholine (16:0) + cardiolipin (1-18:1, 2-18:1, 3-16:0, 4-18:1)  (mitochondrial membrane)
   Genes: A0A1D8PIG7
   Evidence: PMID 22345606

613. MLCL (2-18:1, 3-16:1, 4-18:1):PC (1-16:0, 2-16:1) acyltransferase, mitochondrial membrane (r_2708), EC 2.3.1.23
   phosphatidylcholine (1-16:0, 2-16:1) + monolysocardiolipin (2-18:1, 3-16:1, 4-18:1) <-> 1-acylglycerophosphocholine (16:0) + cardiolipin (1-16:1, 2-18:1, 3-16:1, 4-18:1)  (mitochondrial membrane)
   Genes: A0A1D8PIG7
   Evidence: PMID 22345606

614. MLCL (2-18:1, 3-16:1, 4-18:1):PC (1-16:0, 2-18:1) acyltransferase, mitochondrial membrane (r_2712), EC 2.3.1.23
   phosphatidylcholine (1-16:0, 2-18:1) + monolysocardiolipin (2-18:1, 3-16:1, 4-18:1) <-> 1-acylglycerophosphocholine (16:0) + cardiolipin (1-18:1, 2-18:1, 3-16:1, 4-18:1)  (mitochondrial membrane)
   Genes: A0A1D8PIG7
   Evidence: PMID 22345606

615. MLCL (1-16:0, 2-16:1, 4-16:1):PC (1-16:0, 2-16:1) acyltransferase, mitochondrial membrane (r_2716), EC 2.3.1.23
   phosphatidylcholine (1-16:0, 2-16:1) + monolysocardiolipin (1-16:0, 2-16:1, 4-16:1) <-> 1-acylglycerophosphocholine (16:0) + cardiolipin (1-16:0, 2-16:1, 3-16:1, 4-16:1)  (mitochondrial membrane)
   Genes: A0A1D8PIG7
   Evidence: PMID 22345606

616. MLCL (1-16:0, 2-16:1, 4-16:1):PC (1-16:0, 2-18:1) acyltransferase, mitochondrial membrane (r_2720), EC 2.3.1.23
   phosphatidylcholine (1-16:0, 2-18:1) + monolysocardiolipin (1-16:0, 2-16:1, 4-16:1) <-> 1-acylglycerophosphocholine (16:0) + cardiolipin (1-16:0, 2-16:1, 3-18:1, 4-16:1)  (mitochondrial membrane)
   Genes: A0A1D8PIG7
   Evidence: PMID 22345606

617. MLCL (1-16:0, 2-16:1, 4-18:1):PC (1-16:0, 2-16:1) acyltransferase, mitochondrial membrane (r_2724), EC 2.3.1.23
   phosphatidylcholine (1-16:0, 2-16:1) + monolysocardiolipin (1-16:0, 2-16:1, 4-18:1) <-> 1-acylglycerophosphocholine (16:0) + cardiolipin (1-16:0, 2-16:1, 3-16:1, 4-18:1)  (mitochondrial membrane)
   Genes: A0A1D8PIG7
   Evidence: PMID 22345606

618. MLCL (1-16:0, 2-16:1, 4-18:1):PC (1-16:0, 2-18:1) acyltransferase, mitochondrial membrane (r_2728), EC 2.3.1.23
   phosphatidylcholine (1-16:0, 2-18:1) + monolysocardiolipin (1-16:0, 2-16:1, 4-18:1) <-> 1-acylglycerophosphocholine (16:0) + cardiolipin (1-16:0, 2-16:1, 3-18:1, 4-18:1)  (mitochondrial membrane)
   Genes: A0A1D8PIG7
   Evidence: PMID 22345606

619. MLCL (1-16:1, 2-16:1, 4-16:1):PC (1-16:0, 2-18:1) acyltransferase, mitochondrial membrane (r_2736), EC 2.3.1.23
   phosphatidylcholine (1-16:0, 2-18:1) + monolysocardiolipin (1-16:1, 2-16:1, 4-16:1) <-> 1-acylglycerophosphocholine (16:0) + cardiolipin (1-16:1, 2-16:1, 3-18:1, 4-16:1)  (mitochondrial membrane)
   Genes: A0A1D8PIG7
   Evidence: PMID 22345606

620. MLCL (1-16:1, 2-16:1, 4-18:1):PC (1-16:0, 2-16:1) acyltransferase, mitochondrial membrane (r_2740), EC 2.3.1.23
   phosphatidylcholine (1-16:0, 2-16:1) + monolysocardiolipin (1-16:1, 2-16:1, 4-18:1) <-> 1-acylglycerophosphocholine (16:0) + cardiolipin (1-16:1, 2-16:1, 3-16:1, 4-18:1)  (mitochondrial membrane)
   Genes: A0A1D8PIG7
   Evidence: PMID 22345606

621. MLCL (1-16:1, 2-16:1, 4-18:1):PC (1-16:0, 2-18:1) acyltransferase, mitochondrial membrane (r_2744), EC 2.3.1.23
   phosphatidylcholine (1-16:0, 2-18:1) + monolysocardiolipin (1-16:1, 2-16:1, 4-18:1) <-> 1-acylglycerophosphocholine (16:0) + cardiolipin (1-16:1, 2-16:1, 3-18:1, 4-18:1)  (mitochondrial membrane)
   Genes: A0A1D8PIG7
   Evidence: PMID 22345606

622. MLCL (1-18:0, 2-16:1, 4-16:1):PC (1-16:0, 2-16:1) acyltransferase, mitochondrial membrane (r_2748), EC 2.3.1.23
   phosphatidylcholine (1-16:0, 2-16:1) + monolysocardiolipin (1-18:0, 2-16:1, 4-16:1) <-> 1-acylglycerophosphocholine (16:0) + cardiolipin (1-18:0, 2-16:1, 3-16:1, 4-16:1)  (mitochondrial membrane)
   Genes: A0A1D8PIG7
   Evidence: PMID 22345606

623. MLCL (1-18:0, 2-16:1, 4-16:1):PC (1-16:0, 2-18:1) acyltransferase, mitochondrial membrane (r_2752), EC 2.3.1.23
   phosphatidylcholine (1-16:0, 2-18:1) + monolysocardiolipin (1-18:0, 2-16:1, 4-16:1) <-> 1-acylglycerophosphocholine (16:0) + cardiolipin (1-18:0, 2-16:1, 3-18:1, 4-16:1)  (mitochondrial membrane)
   Genes: A0A1D8PIG7
   Evidence: PMID 22345606

624. MLCL (1-18:0, 2-16:1, 4-18:1):PC (1-16:0, 2-16:1) acyltransferase, mitochondrial membrane (r_2756), EC 2.3.1.23
   phosphatidylcholine (1-16:0, 2-16:1) + monolysocardiolipin (1-18:0, 2-16:1, 4-18:1) <-> 1-acylglycerophosphocholine (16:0) + cardiolipin (1-18:0, 2-16:1, 3-16:1, 4-18:1)  (mitochondrial membrane)
   Genes: A0A1D8PIG7
   Evidence: PMID 22345606

625. MLCL (1-18:0, 2-16:1, 4-18:1):PC (1-16:0, 2-18:1) acyltransferase, mitochondrial membrane (r_2760), EC 2.3.1.23
   phosphatidylcholine (1-16:0, 2-18:1) + monolysocardiolipin (1-18:0, 2-16:1, 4-18:1) <-> 1-acylglycerophosphocholine (16:0) + cardiolipin (1-18:0, 2-16:1, 3-18:1, 4-18:1)  (mitochondrial membrane)
   Genes: A0A1D8PIG7
   Evidence: PMID 22345606

626. MLCL (1-18:1, 2-16:1, 4-16:1):PC (1-16:0, 2-16:1) acyltransferase, mitochondrial membrane (r_2764), EC 2.3.1.23
   phosphatidylcholine (1-16:0, 2-16:1) + monolysocardiolipin (1-18:1, 2-16:1, 4-16:1) <-> 1-acylglycerophosphocholine (16:0) + cardiolipin (1-18:1, 2-16:1, 3-16:1, 4-16:1)  (mitochondrial membrane)
   Genes: A0A1D8PIG7
   Evidence: PMID 22345606

627. MLCL (1-18:1, 2-16:1, 4-16:1):PC (1-16:0, 2-18:1) acyltransferase, mitochondrial membrane (r_2768), EC 2.3.1.23
   phosphatidylcholine (1-16:0, 2-18:1) + monolysocardiolipin (1-18:1, 2-16:1, 4-16:1) <-> 1-acylglycerophosphocholine (16:0) + cardiolipin (1-18:1, 2-16:1, 3-18:1, 4-16:1)  (mitochondrial membrane)
   Genes: A0A1D8PIG7
   Evidence: PMID 22345606

628. MLCL (1-18:1, 2-16:1, 4-18:1):PC (1-16:0, 2-16:1) acyltransferase, mitochondrial membrane (r_2772), EC 2.3.1.23
   phosphatidylcholine (1-16:0, 2-16:1) + monolysocardiolipin (1-18:1, 2-16:1, 4-18:1) <-> 1-acylglycerophosphocholine (16:0) + cardiolipin (1-18:1, 2-16:1, 3-16:1, 4-18:1)  (mitochondrial membrane)
   Genes: A0A1D8PIG7
   Evidence: PMID 22345606

629. MLCL (1-18:1, 2-16:1, 4-18:1):PC (1-16:0, 2-18:1) acyltransferase, mitochondrial membrane (r_2776), EC 2.3.1.23
   phosphatidylcholine (1-16:0, 2-18:1) + monolysocardiolipin (1-18:1, 2-16:1, 4-18:1) <-> 1-acylglycerophosphocholine (16:0) + cardiolipin (1-18:1, 2-16:1, 3-18:1, 4-18:1)  (mitochondrial membrane)
   Genes: A0A1D8PIG7
   Evidence: PMID 22345606

630. MLCL (1-16:0, 2-18:1, 4-16:1):PC (1-16:0, 2-16:1) acyltransferase, mitochondrial membrane (r_2780), EC 2.3.1.23
   phosphatidylcholine (1-16:0, 2-16:1) + monolysocardiolipin (1-16:0, 2-18:1, 4-16:1) <-> 1-acylglycerophosphocholine (16:0) + cardiolipin (1-16:0, 2-18:1, 3-16:1, 4-16:1)  (mitochondrial membrane)
   Genes: A0A1D8PIG7
   Evidence: PMID 22345606

631. MLCL (1-16:0, 2-18:1, 4-16:1):PC (1-16:0, 2-18:1) acyltransferase, mitochondrial membrane (r_2784), EC 2.3.1.23
   phosphatidylcholine (1-16:0, 2-18:1) + monolysocardiolipin (1-16:0, 2-18:1, 4-16:1) <-> 1-acylglycerophosphocholine (16:0) + cardiolipin (1-16:0, 2-18:1, 3-18:1, 4-16:1)  (mitochondrial membrane)
   Genes: A0A1D8PIG7
   Evidence: PMID 22345606

632. MLCL (1-16:0, 2-18:1, 4-18:1):PC (1-16:0, 2-16:1) acyltransferase, mitochondrial membrane (r_2788), EC 2.3.1.23
   phosphatidylcholine (1-16:0, 2-16:1) + monolysocardiolipin (1-16:0, 2-18:1, 4-18:1) <-> 1-acylglycerophosphocholine (16:0) + cardiolipin (1-16:0, 2-18:1, 3-16:1, 4-18:1)  (mitochondrial membrane)
   Genes: A0A1D8PIG7
   Evidence: PMID 22345606

633. MLCL (1-16:0, 2-18:1, 4-18:1):PC (1-16:0, 2-18:1) acyltransferase, mitochondrial membrane (r_2792), EC 2.3.1.23
   phosphatidylcholine (1-16:0, 2-18:1) + monolysocardiolipin (1-16:0, 2-18:1, 4-18:1) <-> 1-acylglycerophosphocholine (16:0) + cardiolipin (1-16:0, 2-18:1, 3-18:1, 4-18:1)  (mitochondrial membrane)
   Genes: A0A1D8PIG7
   Evidence: PMID 22345606

634. MLCL (1-16:1, 2-18:1, 4-16:1):PC (1-16:0, 2-16:1) acyltransferase, mitochondrial membrane (r_2796), EC 2.3.1.23
   phosphatidylcholine (1-16:0, 2-16:1) + monolysocardiolipin (1-16:1, 2-18:1, 4-16:1) <-> 1-acylglycerophosphocholine (16:0) + cardiolipin (1-16:1, 2-18:1, 3-16:1, 4-16:1)  (mitochondrial membrane)
   Genes: A0A1D8PIG7
   Evidence: PMID 22345606

635. MLCL (1-16:1, 2-18:1, 4-16:1):PC (1-16:0, 2-18:1) acyltransferase, mitochondrial membrane (r_2800), EC 2.3.1.23
   phosphatidylcholine (1-16:0, 2-18:1) + monolysocardiolipin (1-16:1, 2-18:1, 4-16:1) <-> 1-acylglycerophosphocholine (16:0) + cardiolipin (1-16:1, 2-18:1, 3-18:1, 4-16:1)  (mitochondrial membrane)
   Genes: A0A1D8PIG7
   Evidence: PMID 22345606

636. MLCL (1-16:1, 2-18:1, 4-18:1):PC (1-16:0, 2-16:1) acyltransferase, mitochondrial membrane (r_2804), EC 2.3.1.23
   phosphatidylcholine (1-16:0, 2-16:1) + monolysocardiolipin (1-16:1, 2-18:1, 4-18:1) <-> 1-acylglycerophosphocholine (16:0) + cardiolipin (1-16:1, 2-18:1, 3-16:1, 4-18:1)  (mitochondrial membrane)
   Genes: A0A1D8PIG7
   Evidence: PMID 22345606

637. lysoPC acyltransferase (1-16:0, 2-16:1), mitochondrial membrane (r_2812)
   palmitoleoyl-CoA(4-) + 1-acylglycerophosphocholine (16:0) -> phosphatidylcholine (1-16:0, 2-16:1) + CoA  (mitochondrial membrane)

638. lysoPC acyltransferase (1-16:0, 2-18:1), mitochondrial membrane (r_2813)
   oleoyl-CoA + 1-acylglycerophosphocholine (16:0) -> phosphatidylcholine (1-16:0, 2-18:1) + CoA  (mitochondrial membrane)

639. MLCL (2-18:1, 3-16:1, 4-18:1):PC (1-16:1, 2-16:1) acyltransferase, mitochondrial membrane (r_2709), EC 2.3.1.23
   phosphatidylcholine (1-16:1, 2-16:1) + monolysocardiolipin (2-18:1, 3-16:1, 4-18:1) <-> 1-acylglycerophosphocholine (16:1) + cardiolipin (1-16:1, 2-18:1, 3-16:1, 4-18:1)  (mitochondrial membrane)
   Genes: A0A1D8PIG7
   Evidence: PMID 22345606

640. MLCL (2-16:1, 3-16:0, 4-16:1):PC (1-16:1, 2-16:1) acyltransferase, mitochondrial membrane (r_2621), EC 2.3.1.23
   phosphatidylcholine (1-16:1, 2-16:1) + monolysocardiolipin (2-16:1, 3-16:0, 4-16:1) <-> 1-acylglycerophosphocholine (16:1) + cardiolipin (1-16:1, 2-16:1, 3-16:0, 4-16:1)  (mitochondrial membrane)
   Genes: A0A1D8PIG7
   Evidence: PMID 22345606

641. MLCL (2-16:1, 3-16:0, 4-16:1):PC (1-16:1, 2-18:1) acyltransferase, mitochondrial membrane (r_2625), EC 2.3.1.23
   phosphatidylcholine (1-16:1, 2-18:1) + monolysocardiolipin (2-16:1, 3-16:0, 4-16:1) <-> 1-acylglycerophosphocholine (16:1) + cardiolipin (1-18:1, 2-16:1, 3-16:0, 4-16:1)  (mitochondrial membrane)
   Genes: A0A1D8PIG7
   Evidence: PMID 22345606

642. MLCL (2-16:1, 3-16:1, 4-16:1):PC (1-16:1, 2-18:1) acyltransferase, mitochondrial membrane (r_2633), EC 2.3.1.23
   phosphatidylcholine (1-16:1, 2-18:1) + monolysocardiolipin (2-16:1, 3-16:1, 4-16:1) <-> 1-acylglycerophosphocholine (16:1) + cardiolipin (1-18:1, 2-16:1, 3-16:1, 4-16:1)  (mitochondrial membrane)
   Genes: A0A1D8PIG7
   Evidence: PMID 22345606

643. MLCL (2-16:1, 3-18:0, 4-16:1):PC (1-16:1, 2-16:1) acyltransferase, mitochondrial membrane (r_2637), EC 2.3.1.23
   phosphatidylcholine (1-16:1, 2-16:1) + monolysocardiolipin (2-16:1, 3-18:0, 4-16:1) <-> 1-acylglycerophosphocholine (16:1) + cardiolipin (1-16:1, 2-16:1, 3-18:0, 4-16:1)  (mitochondrial membrane)
   Genes: A0A1D8PIG7
   Evidence: PMID 22345606

644. MLCL (2-16:1, 3-18:0, 4-16:1):PC (1-16:1, 2-18:1) acyltransferase, mitochondrial membrane (r_2641), EC 2.3.1.23
   phosphatidylcholine (1-16:1, 2-18:1) + monolysocardiolipin (2-16:1, 3-18:0, 4-16:1) <-> 1-acylglycerophosphocholine (16:1) + cardiolipin (1-18:1, 2-16:1, 3-18:0, 4-16:1)  (mitochondrial membrane)
   Genes: A0A1D8PIG7
   Evidence: PMID 22345606

645. MLCL (2-16:1, 3-18:1, 4-16:1):PC (1-16:1, 2-16:1) acyltransferase, mitochondrial membrane (r_2645), EC 2.3.1.23
   phosphatidylcholine (1-16:1, 2-16:1) + monolysocardiolipin (2-16:1, 3-18:1, 4-16:1) <-> 1-acylglycerophosphocholine (16:1) + cardiolipin (1-16:1, 2-16:1, 3-18:1, 4-16:1)  (mitochondrial membrane)
   Genes: A0A1D8PIG7
   Evidence: PMID 22345606

646. MLCL (2-16:1, 3-18:1, 4-16:1):PC (1-16:1, 2-18:1) acyltransferase, mitochondrial membrane (r_2649), EC 2.3.1.23
   phosphatidylcholine (1-16:1, 2-18:1) + monolysocardiolipin (2-16:1, 3-18:1, 4-16:1) <-> 1-acylglycerophosphocholine (16:1) + cardiolipin (1-18:1, 2-16:1, 3-18:1, 4-16:1)  (mitochondrial membrane)
   Genes: A0A1D8PIG7
   Evidence: PMID 22345606

647. MLCL (2-16:1, 3-16:0, 4-18:1):PC (1-16:1, 2-16:1) acyltransferase, mitochondrial membrane (r_2653), EC 2.3.1.23
   phosphatidylcholine (1-16:1, 2-16:1) + monolysocardiolipin (2-16:1, 3-16:0, 4-18:1) <-> 1-acylglycerophosphocholine (16:1) + cardiolipin (1-16:1, 2-16:1, 3-16:0, 4-18:1)  (mitochondrial membrane)
   Genes: A0A1D8PIG7
   Evidence: PMID 22345606

648. MLCL (2-16:1, 3-16:0, 4-18:1):PC (1-16:1, 2-18:1) acyltransferase, mitochondrial membrane (r_2657), EC 2.3.1.23
   phosphatidylcholine (1-16:1, 2-18:1) + monolysocardiolipin (2-16:1, 3-16:0, 4-18:1) <-> 1-acylglycerophosphocholine (16:1) + cardiolipin (1-18:1, 2-16:1, 3-16:0, 4-18:1)  (mitochondrial membrane)
   Genes: A0A1D8PIG7
   Evidence: PMID 22345606